Lactobacillus reuteri strain LTH2584 (Tjmoutinho/Lactobacillus): Reactions with no subsystem (part 1 of 2)
Organism: Limosilactobacillus reuteri
276 reactions and 206 genes.

1. N-Acyl-L-aspartate amidohydrolase (rxn00390_c), EC 3.5.1.15
   H2O + N-Acyl-L-aspartate <-> L-Aspartate + Carboxylic acid  (cytosol)
   Genes: 1598__SBML_DOTZSBML_DOT__peg_._911

2. aminopeptidase (rxn12637_c), EC 3.4.13.18
   H2O + gly-asp-L <-> Glycine + L-Aspartate  (cytosol)
   Genes: 1598__SBML_DOTZSBML_DOT__peg_._853 or 1598__SBML_DOTZSBML_DOT__peg_._1447

3. Gly-Phe aminopeptidase (rxn12846_c), EC 3.4.11.2
   H2O + Gly-Phe <-> Glycine + L-Phenylalanine  (cytosol)
   Genes: 1598__SBML_DOTZSBML_DOT__peg_._853 or 1598__SBML_DOTZSBML_DOT__peg_._1447

4. aminopeptidase (rxn12641_c), EC 3.4.13.18
   H2O + L-alanylglycine <-> Glycine + L-Alanine  (cytosol)
   Genes: 1598__SBML_DOTZSBML_DOT__peg_._853 or 1598__SBML_DOTZSBML_DOT__peg_._1447

5. Gly-Try aminopeptidase (rxn12847_c), EC 3.4.11.2
   H2O + Gly-Tyr <-> Glycine + L-Tyrosine  (cytosol)
   Genes: 1598__SBML_DOTZSBML_DOT__peg_._853 or 1598__SBML_DOTZSBML_DOT__peg_._1447

6. aminopeptidase (rxn12646_c), EC 3.4.13.18
   H2O + Gly-Gln <-> Glycine + L-Glutamine  (cytosol)
   Genes: 1598__SBML_DOTZSBML_DOT__peg_._853 or 1598__SBML_DOTZSBML_DOT__peg_._1447

7. Gly-Cys aminopeptidase (rxn12844_c), EC 3.4.11.2
   H2O + Gly-Cys <-> Glycine + L-Cysteine  (cytosol)
   Genes: 1598__SBML_DOTZSBML_DOT__peg_._853 or 1598__SBML_DOTZSBML_DOT__peg_._1447

8. methionyl aminopeptidase (rxn12634_c)
   H2O + gly-glu-L <-> L-Glutamate + Glycine  (cytosol)
   Genes: 1598__SBML_DOTZSBML_DOT__peg_._853 or 1598__SBML_DOTZSBML_DOT__peg_._1447

9. 10-Formyltetrahydrofolate:L-glutamate ligase (ADP-forming) (rxn01210_c), EC 6.3.2.12, 6.3.2.17
   ATP + L-Glutamate + 10-Formyltetrahydrofolate -> ADP + Phosphate + H+ + 10-Formyl-THF-L-glutamate  (cytosol)
   Genes: (1598__SBML_DOTZSBML_DOT__peg_._1546 or 1598__SBML_DOTZSBML_DOT__peg_._27) and (1598__SBML_DOTZSBML_DOT__peg_._1546 or 1598__SBML_DOTZSBML_DOT__peg_._27)

10. methionyl aminopeptidase (rxn12640_c)
   H2O + ala-L-glu-L <-> L-Glutamate + L-Alanine  (cytosol)
   Genes: 1598__SBML_DOTZSBML_DOT__peg_._853 or 1598__SBML_DOTZSBML_DOT__peg_._1447

11. 4-Hydroxy-L-glutamate:2-oxoglutarate aminotransferase (rxn02339_c), EC 2.6.1.23
   2-Oxoglutarate + 4-Hydroxy-L-glutamate <-> L-Glutamate + 4-Hydroxy-2-oxoglutarate  (cytosol)
   Genes: 1598__SBML_DOTZSBML_DOT__peg_._235 or 1598__SBML_DOTZSBML_DOT__peg_._852

12. ATP:L-glutamate 1-phosphotransferase (rxn00181_c), EC 2.7.2.13
   ATP + L-Glutamate + H+ <-> ADP + L-Glutamyl 1-phosphate  (cytosol)
   Genes: 1598__SBML_DOTZSBML_DOT__peg_._1905

13. GramPositiveBiomass auto biomass (bio1)
   41.2914 ATP + 0.00793966 NAD + 0.00793966 NADP + 0.00793966 CoA + 0.00793966 FAD + 0.00793966 Pyridoxal phosphate + 0.00793966 S-Adenosyl-L-methionine + 0.261005 L-Glutamate + 0.00793966 Heme + 0.00793966 Mn2+ + 0.409331 Glycine + 0.00793966 Zn2+ + 0.267561 L-Alanine + 0.0424026 GTP + 0.323695 L-Lysine + 0.148326 L-Aspartate + 0.00793966 GSH + 0.00793966 Sulfate + 0.193398 L-Arginine + 0.0261242 CTP + 0.261005 L-Glutamine + 0.216753 L-Serine + 0.00793966 TPP + 0.00793966 Cu2+ + 0.113498 L-Methionine + 0.0282247 UTP + 0.00793966 Ca2+ + 0.0544956 L-Tryptophan + 0.176189 L-Phenylalanine + 41.257 H+ + 0.11104 L-Tyrosine + 0.056954 L-Cysteine + 0.00793966 Tetrahydrofolate + 0.00793966 Cl- + 0.34746 L-Leucine + 0.0165587 dATP + 0.00793966 Putrescine + 0.0819482 L-Histidine + 0.161028 L-Proline + 0.148326 L-Asparagine + 0.00793966 Co2+ + 0.307716 L-Valine + 0.186842 L-Threonine + 0.00793966 Calomide + 0.00793966 10-Formyltetrahydrofolate + 0.00793966 K+ + 0.00793966 Riboflavin + 0.0103179 dGTP + 0.00793966 Mg + 0.00793966 Spermidine + 0.270429 L-Isoleucine + 0.00793966 5-Methyltetrahydrofolate + 0.0103179 dCTP + 0.0165587 TTP + 0.00793966 Siroheme + 0.00180606 Bactoprenyl diphosphate + 0.00793966 Fe2+ + 0.00793966 fe3 + 0.00180606 tcam + 0.00793966 ACP + 0.00793966 2-Demethylmenaquinone 8 + 0.00793966 Menaquinone 8 + 0.00858713 phosphatidylethanolamine dioctadecanoyl + 0.00858713 Phosphatidylglycerol dioctadecanoyl + 0.00793966 Ubiquinone-8 + 0.00180606 Peptidoglycan polymer (n subunits) + 0.00180606 glycerol teichoic acid (n=45), linked, unsubstituted + 0.00180606 glycerol teichoic acid (n=45), linked, D-ala substituted + 0.00180606 glycerol teichoic acid (n=45), linked, glucose substituted + 0.00858713 Diisoheptadecanoylphosphatidylethanolamine + 0.00858713 Dianteisoheptadecanoylphosphatidylethanolamine + 0.00858713 Diisoheptadecanoylphosphatidylglycerol + 0.00858713 Dianteisoheptadecanoylphosphatidylglycerol + 0.00180606 Stearoyllipoteichoic acid (n=24), linked, unsubstituted + 0.00180606 Isoheptadecanoyllipoteichoic acid (n=24), linked, unsubstituted + 0.00180606 Anteisoheptadecanoyllipoteichoic acid (n=24), linked, unsubstituted + 0.00180606 Stearoyllipoteichoic acid (n=24), linked, glucose substituted + 0.00180606 Isoheptadecanoyllipoteichoic acid (n=24), linked, glucose substituted + 0.00180606 Anteisoheptadecanoyllipoteichoic acid (n=24), linked, glucose substituted + 0.00180606 Stearoyllipoteichoic acid (n=24), linked, N-acetyl-D-glucosamine + 0.00180606 Isoheptadecanoyllipoteichoic acid (n=24), linked, N-acetyl-D-glucosamine + 0.00180606 Anteisoheptadecanoyllipoteichoic acid (n=24), linked, N-acetyl-D-glucosamine + 0.00180606 Stearoyllipoteichoic acid (n=24), linked, D-alanine substituted + 0.00180606 Isoheptadecanoyllipoteichoic acid (n=24), linked, D-alanine substituted + 0.00180606 Anteisoheptadecanoyllipoteichoic acid (n=24), linked, D-alanine substituted + 0.00858713 Stearoylcardiolipin (B. subtilis) + 0.00858713 Isoheptadecanoylcardiolipin (B. subtilis) + 0.00858713 Anteisoheptadecanoylcardiolipin (B. subtilis) + Protein biosynthesis + DNA replication + RNA transcription -> 45.354 H2O + 41.257 ADP + 41.2491 Phosphate + 0.184899 PPi + 0.00793966 Dimethylbenzimidazole + 0.00793966 Cobinamide + Biomass + 0.00793966 apo-ACP + 0.00722423 Peptidoglycan polymer (n-1 subunits)  (cytosol)

14. Peptidoglycan subunit synthesis (rxn10199_c)
   Undecaprenyl-diphospho-N-acetylmuramoyl--N-acetylglucosamine-L-ala-D-glu-meso-2-6-diaminopimeloyl-D-ala-D-ala + Peptidoglycan polymer (n-1 subunits) <-> Bactoprenyl diphosphate + Peptidoglycan polymer (n subunits)  (cytosol)
   Genes: 1598__SBML_DOTZSBML_DOT__peg_._1538 or 1598__SBML_DOTZSBML_DOT__peg_._1705

15. Teichoic acid (unsubstituted) export (rxn10194_c), EC 3.6.3.40
   Prenol-45n teichoic acid + Peptidoglycan polymer (n-1 subunits) -> H+ + Undecaprenylphosphate + glycerol teichoic acid (n=45), linked, unsubstituted  (cytosol)

16. Teichoic acid (D-alanine substituted) export (rxn10196_c), EC 3.6.3.40
   Prenol-45n teichoic acid-alanine substituted + Peptidoglycan polymer (n-1 subunits) -> H+ + Undecaprenylphosphate + glycerol teichoic acid (n=45), linked, D-ala substituted  (cytosol)

17. Teichoic acid (glucose substituted) export (rxn10195_c), EC 3.6.3.40
   Prenol-45n teichoic acid-glucose substituted + Peptidoglycan polymer (n-1 subunits) -> H+ + Undecaprenylphosphate + glycerol teichoic acid (n=45), linked, glucose substituted  (cytosol)

18. methionyl aminopeptidase (rxn12644_c)
   H2O + ala-L-Thr-L <-> L-Alanine + L-Threonine  (cytosol)
   Genes: 1598__SBML_DOTZSBML_DOT__peg_._853 or 1598__SBML_DOTZSBML_DOT__peg_._1447

19. aminopeptidase (rxn12639_c), EC 3.4.13.18
   H2O + Ala-Gln <-> L-Alanine + L-Glutamine  (cytosol)
   Genes: 1598__SBML_DOTZSBML_DOT__peg_._853 or 1598__SBML_DOTZSBML_DOT__peg_._1447

20. aminopeptidase (rxn12633_c), EC 3.4.13.18
   H2O + ala-L-asp-L <-> L-Alanine + L-Aspartate  (cytosol)
   Genes: 1598__SBML_DOTZSBML_DOT__peg_._853 or 1598__SBML_DOTZSBML_DOT__peg_._1447

21. aminopeptidase (rxn12642_c), EC 3.4.13.18
   H2O + Ala-His <-> L-Alanine + L-Histidine  (cytosol)
   Genes: 1598__SBML_DOTZSBML_DOT__peg_._853 or 1598__SBML_DOTZSBML_DOT__peg_._1447

22. methionyl aminopeptidase (rxn12636_c)
   H2O + H+ + met-L-ala-L <-> L-Alanine + L-Methionine  (cytosol)
   Genes: 1598__SBML_DOTZSBML_DOT__peg_._853 or 1598__SBML_DOTZSBML_DOT__peg_._1447

23. aminopeptidase (rxn12635_c), EC 3.4.13.18
   H2O + Gly-Met <-> Glycine + L-Methionine  (cytosol)
   Genes: 1598__SBML_DOTZSBML_DOT__peg_._853 or 1598__SBML_DOTZSBML_DOT__peg_._1447

24. Gly-Leu aminopeptidase (rxn12845_c), EC 3.4.11.2
   H2O + Gly-Leu <-> Glycine + L-Leucine  (cytosol)
   Genes: 1598__SBML_DOTZSBML_DOT__peg_._853 or 1598__SBML_DOTZSBML_DOT__peg_._1447

25. Glycodeoxycholate amidohydrolase (rxn03094_c), EC 3.5.1.24
   H2O + Glycodeoxycholate <-> Glycine + Deoxycholate  (cytosol)
   Genes: 1598__SBML_DOTZSBML_DOT__peg_._1558 or 1598__SBML_DOTZSBML_DOT__peg_._926

26. methionyl aminopeptidase (rxn12645_c)
   H2O + gly-asn-L <-> Glycine + L-Asparagine  (cytosol)
   Genes: 1598__SBML_DOTZSBML_DOT__peg_._853 or 1598__SBML_DOTZSBML_DOT__peg_._1447

27. Taurodeoxycholate amidohydrolase (rxn03095_c), EC 3.5.1.24
   H2O + Taurodeoxycholate <-> Taurine + Deoxycholate  (cytosol)
   Genes: 1598__SBML_DOTZSBML_DOT__peg_._1558 or 1598__SBML_DOTZSBML_DOT__peg_._926

28. thiazole phosphate synthesis (rxn09310_c)
   ATP + L-Tyrosine + L-Cysteine + 1-deoxy-D-xylulose5-phosphate -> H2O + CO2 + PPi + AMP + L-Alanine + 2 H+ + 4-Methyl-5--2-phosphoethyl-thiazole + 4-Hydroxy-benzylalcohol  (cytosol)
   Genes: 1598__SBML_DOTZSBML_DOT__peg_._219

29. O-Acylcarnitine acylhydrolase (rxn06062_c), EC 3.1.1.28
   H2O + O-Acylcarnitine <-> Carboxylic acid + H+ + Carnitine  (cytosol)
   Genes: 1598__SBML_DOTZSBML_DOT__peg_._193

30. rxn07056 (rxn07056_c), EC 3.5.1.1, 3.5.1.12, 3.5.1.19
   H2O + Amide <-> NH3 + Carboxylic acid  (cytosol)
   Genes: 1598__SBML_DOTZSBML_DOT__peg_._2038

31. palmitoyl-lipoteichoic acid synthesis (n=24), linked, glucose substituted (rxn10298_c), EC 2.4.1.52
   24 UDP-glucose + Palmitoyllipoteichoic acid (n=24), linked, unsubstituted <-> 24 UDP + Palmitoyllipoteichoic acid (n=24), linked, glucose substituted  (cytosol)
   Genes: 1598__SBML_DOTZSBML_DOT__peg_._98 or 1598__SBML_DOTZSBML_DOT__peg_._99

32. [Acyl-carrier-protein] acetyltransferase (rxn05457_c)
   CoA + Myristoyl-ACP <-> Myristoyl-CoA + ACP  (cytosol)
   Genes: 1598__SBML_DOTZSBML_DOT__peg_._682

33. stearyl-ACP:[acyl-carrier-protein] transferase (rxn05459_c), EC 2.3.1.3
   CoA + H+ + Octodecanoyl-ACP <-> strcoa + ACP  (cytosol)
   Genes: 1598__SBML_DOTZSBML_DOT__peg_._682

34. 13-methyl-tetra-decanoyl-ACP:[acyl-carrier-protein] transferase (rxn05453_c), EC 2.3.1.0
   CoA + 2 H+ + 13-methyl-tetra-decanoyl-ACP <-> fa3coa + ACP  (cytosol)
   Genes: 1598__SBML_DOTZSBML_DOT__peg_._682

35. 2-methylbutanoyl-CoA:[acyl-carrier-protein] transferase (rxn05358_c), EC 2.3.1.0
   2-Methylbutyryl-CoA + ACP <-> CoA + H+ + 2-methylbutyryl-ACP  (cytosol)
   Genes: 1598__SBML_DOTZSBML_DOT__peg_._682

36. 4-methyl-3-oxo-hexanoyl-ACP:malonyl-[acyl-carrier-protein] C-acyltransferase (decarboxylating) (rxn05359_c), EC 2.3.1.0
   Malonyl-acyl-carrierprotein- + 2-methylbutyryl-ACP -> CO2 + ACP + 4-methyl-3-oxo-hexanoyl-ACP  (cytosol)
   Genes: 1598__SBML_DOTZSBML_DOT__peg_._680 and 1598__SBML_DOTZSBML_DOT__peg_._684

37. 2-methylpropionyl-CoA:[acyl-carrier-protein] transferase (rxn05408_c), EC 2.3.1.0
   Isobutyryl-CoA + ACP <-> CoA + H+ + isobutyryl-ACP  (cytosol)
   Genes: 1598__SBML_DOTZSBML_DOT__peg_._682

38. 2-methylpropionyl-ACP:malonyl-[acyl-carrier-protein] C-acyltransferase (decarboxylating) (rxn05409_c), EC 2.3.1.0
   Malonyl-acyl-carrierprotein- + isobutyryl-ACP -> CO2 + ACP + 4-methyl-3-oxo-pentanoyl-ACP  (cytosol)
   Genes: 1598__SBML_DOTZSBML_DOT__peg_._680 and 1598__SBML_DOTZSBML_DOT__peg_._684

39. 14-methyl-hexa-decanoyl-ACP:[acyl-carrier-protein] transferase (rxn05452_c), EC 2.3.1.0
   CoA + 2 H+ + 14-methyl-hexa-decanoyl-ACP <-> fa12coa + ACP  (cytosol)
   Genes: 1598__SBML_DOTZSBML_DOT__peg_._682

40. anteisoheptadecanoyl-1-acylglycerol-3-phosphate O-acyltransferase (rxn10215_c), EC 2.3.1.51
   fa12coa + 1-anteisoheptadecanoyl-sn-glycerol 3-phosphate -> CoA + H+ + 1,2-dianteisoheptadecanoyl-sn-glycerol 3-phosphate  (cytosol)

41. anteisoheptadecanoyl-Diacylglycerol kinase (rxn10254_c), EC 2.7.1.107
   ATP + 1,2-Dianteisoheptadecanoyl-sn-glycerol <-> ADP + 1,2-dianteisoheptadecanoyl-sn-glycerol 3-phosphate  (cytosol)
   Genes: 1598__SBML_DOTZSBML_DOT__peg_._2045

42. anteisoheptadecanoyl-phosphatidate cytidylyltransferase (rxn10221_c), EC 2.7.7.41
   CTP + 1,2-dianteisoheptadecanoyl-sn-glycerol 3-phosphate <-> PPi + H+ + CDP-1,2-dianteisoheptadecanoylglycerol  (cytosol)
   Genes: 1598__SBML_DOTZSBML_DOT__peg_._311

43. anteisoheptadecanoyl-CDPdiacylglycerol:sn-glycerol-3-phosphate 3-phosphatidyltransferase (rxn10260_c), EC 2.7.8.5
   Glycerol-3-phosphate + CDP-1,2-dianteisoheptadecanoylglycerol <-> CMP + Dianteisoheptadecanoylphosphatidylglycerophosphate  (cytosol)
   Genes: 1598__SBML_DOTZSBML_DOT__peg_._39

44. anteisoheptadecanoyl-Phosphatidylglycerophosphate phosphohydrolase (rxn10266_c), EC 3.1.3.27
   H2O + Dianteisoheptadecanoylphosphatidylglycerophosphate -> Phosphate + H+ + Dianteisoheptadecanoylphosphatidylglycerol  (cytosol)

45. anteisoheptadecanoyl-cardiolipin synthase (rxn10338_c)
   2 Dianteisoheptadecanoylphosphatidylglycerol -> Glycerol + Anteisoheptadecanoylcardiolipin (B. subtilis)  (cytosol)

46. Glycerophosphodiester phosphodiesterase (Glycerophosphoglycerol) (rxn08669_c), EC 3.1.4.46
   H2O + Glycerophosphoglycerol <-> H+ + Glycerol-3-phosphate + Glycerol  (cytosol)
   Genes: 1598__SBML_DOTZSBML_DOT__peg_._1056

47. isopentadecanoyl-CDPdiacylglycerol:sn-glycerol-3-phosphate 3-phosphatidyltransferase (rxn10262_c), EC 2.7.8.5
   Glycerol-3-phosphate + CDP-1,2-diisopentadecanoylglycerol <-> CMP + Diisopentadecanoylphosphatidylglycerophosphate  (cytosol)
   Genes: 1598__SBML_DOTZSBML_DOT__peg_._39

48. anteisopentadecanoyl-CDPdiacylglycerol:sn-glycerol-3-phosphate 3-phosphatidyltransferase (rxn10263_c), EC 2.7.8.5
   Glycerol-3-phosphate + CDP-1,2-dianteisopentadecanoylglycerol <-> CMP + Dianteisopentadecanoylphosphatidylglycerophosphate  (cytosol)
   Genes: 1598__SBML_DOTZSBML_DOT__peg_._39

49. Phosphatidylglycerol synthase (n-C16:0) (rxn09111_c), EC 2.7.8.5
   Glycerol-3-phosphate + CDP-1,2-dihexadecanoylglycerol <-> CMP + Phosphatidylglycerophosphate dihexadecanoyl  (cytosol)
   Genes: 1598__SBML_DOTZSBML_DOT__peg_._39

50. Phosphatidylglycerol synthase (n-C18:1) (rxn09114_c), EC 2.7.8.5
   Glycerol-3-phosphate + CDP-1,2-dioctadec-11-enoylglycerol <-> CMP + Phosphatidylglycerophosphate dioctadec-11-enoyl  (cytosol)
   Genes: 1598__SBML_DOTZSBML_DOT__peg_._39

51. isohexadecanoyl-CDPdiacylglycerol:sn-glycerol-3-phosphate 3-phosphatidyltransferase (rxn10264_c), EC 2.7.8.5
   Glycerol-3-phosphate + CDP-1,2-diisohexadecanoylglycerol <-> CMP + Diisohexadecanoylphosphatidylglycerophosphate  (cytosol)
   Genes: 1598__SBML_DOTZSBML_DOT__peg_._39

52. Phosphatidylglycerol synthase (n-C18:0) (rxn09113_c), EC 2.7.8.5
   Glycerol-3-phosphate + CDP-1,2-dioctadecanoylglycerol <-> CMP + Phosphatidylglycerophosphate dioctadecanoyl  (cytosol)
   Genes: 1598__SBML_DOTZSBML_DOT__peg_._39

53. Phosphatidylglycerol synthase (n-C14:1) (rxn09110_c), EC 2.7.8.5
   Glycerol-3-phosphate + CDP-1,2-ditetradec-7-enoylglycerol <-> CMP + Phosphatidylglycerophosphate ditetradec-7-enoyl  (cytosol)
   Genes: 1598__SBML_DOTZSBML_DOT__peg_._39

54. Phosphatidylglycerol synthase (n-C14:0) (rxn09109_c), EC 2.7.8.5
   Glycerol-3-phosphate + CDP-1,2-ditetradecanoylglycerol <-> CMP + Phosphatidylglycerophosphate ditetradecanoyl  (cytosol)
   Genes: 1598__SBML_DOTZSBML_DOT__peg_._39

55. isoheptadecanoyl-CDPdiacylglycerol:sn-glycerol-3-phosphate 3-phosphatidyltransferase (rxn10259_c), EC 2.7.8.5
   Glycerol-3-phosphate + CDP-1,2-diisoheptadecanoylglycerol <-> CMP + Diisoheptadecanoylphosphatidylglycerophosphate  (cytosol)
   Genes: 1598__SBML_DOTZSBML_DOT__peg_._39

56. isoheptadecanoyl-Phosphatidylglycerophosphate phosphohydrolase (rxn10265_c), EC 3.1.3.27
   H2O + Diisoheptadecanoylphosphatidylglycerophosphate -> Phosphate + H+ + Diisoheptadecanoylphosphatidylglycerol  (cytosol)

57. isoheptadecanoyl-cardiolipin synthase (rxn10337_c)
   2 Diisoheptadecanoylphosphatidylglycerol -> Glycerol + Isoheptadecanoylcardiolipin (B. subtilis)  (cytosol)

58. isotetradecanoyl-CDPdiacylglycerol:sn-glycerol-3-phosphate 3-phosphatidyltransferase (rxn10261_c), EC 2.7.8.5
   Glycerol-3-phosphate + CDP-1,2-diisotetradecanoylglycerol <-> CMP + Diisotetradecanoylphosphatidylglycerophosphate  (cytosol)
   Genes: 1598__SBML_DOTZSBML_DOT__peg_._39

59. Phosphatidylglycerol synthase (n-C12:0) (rxn09108_c), EC 2.7.8.5
   Glycerol-3-phosphate + CDP-1,2-didodecanoylglycerol <-> CMP + Phosphatidylglycerophosphate didodecanoyl  (cytosol)
   Genes: 1598__SBML_DOTZSBML_DOT__peg_._39

60. Phosphatidylglycerol synthase (n-C16:1) (rxn09112_c), EC 2.7.8.5
   Glycerol-3-phosphate + CDP-1,2-dihexadec-9-enoylglycerol <-> CMP + Phosphatidylglycerophosphate dihexadec-9-enoyl  (cytosol)
   Genes: 1598__SBML_DOTZSBML_DOT__peg_._39

61. Lysophospholipase L2 (2-acylglycerophosphotidate, n-C18:0) (rxn08822_c), EC 3.1.1.5
   2 H+ + Glycerol-3-phosphate + ocdca -> H2O + 2-octadecanoyl-sn-glycerol 3-phosphate  (cytosol)

62. Phospholipase A1 (phosphatidate, n-C18:0) (periplasm) (rxn09128_c), EC 3.1.1.32
   H+ + ocdca + 2-octadecanoyl-sn-glycerol 3-phosphate -> H2O + 1,2-dioctadecanoyl-sn-glycerol 3-phosphate  (cytosol)

63. CDP-diacylglycerol synthetase (n-C18:0) (rxn08311_c), EC 2.7.7.41
   CTP + 1,2-dioctadecanoyl-sn-glycerol 3-phosphate <-> PPi + H+ + CDP-1,2-dioctadecanoylglycerol  (cytosol)
   Genes: 1598__SBML_DOTZSBML_DOT__peg_._311

64. diacylglycerol kinase (n-C18:0) (rxn08299_c), EC 2.7.1.107
   ATP + 1,2-Diacyl-sn-glycerol dioctadecanoyl <-> ADP + 1,2-dioctadecanoyl-sn-glycerol 3-phosphate  (cytosol)
   Genes: 1598__SBML_DOTZSBML_DOT__peg_._2045

65. isoheptadecanoyl-glycerol-3-phosphate O-acyltransferase (rxn10205_c), EC 2.3.1.15
   Glycerol-3-phosphate + fa11coa -> CoA + 1-isoheptadecanoyl-sn-glycerol 3-phosphate  (cytosol)

66. isoheptadecanoyl-1-acylglycerol-3-phosphate O-acyltransferase (rxn10214_c), EC 2.3.1.51
   fa11coa + 1-isoheptadecanoyl-sn-glycerol 3-phosphate -> CoA + H+ + 1,2-diisoheptadecanoyl-sn-glycerol 3-phosphate  (cytosol)

67. isoheptadecanoyl-Diacylglycerol kinase (rxn10253_c), EC 2.7.1.107
   ATP + 1,2-Diisoheptadecanoyl-sn-glycerol <-> ADP + 1,2-diisoheptadecanoyl-sn-glycerol 3-phosphate  (cytosol)
   Genes: 1598__SBML_DOTZSBML_DOT__peg_._2045

68. isoheptadecanoyl-phosphatidate cytidylyltransferase (rxn10220_c), EC 2.7.7.41
   CTP + 1,2-diisoheptadecanoyl-sn-glycerol 3-phosphate <-> PPi + H+ + CDP-1,2-diisoheptadecanoylglycerol  (cytosol)
   Genes: 1598__SBML_DOTZSBML_DOT__peg_._311

69. isoheptadecanoyl-CDPdiacylglycerol-serine O-phosphatidyltransferase (rxn10226_c), EC 2.7.8.8
   L-Serine + CDP-1,2-diisoheptadecanoylglycerol -> CMP + 2 H+ + Diisoheptadecanoylphosphatidylserine  (cytosol)

70. isoheptadecanoyl-phosphatidylserine decarboxylase (rxn10232_c), EC 4.1.1.65
   2 H+ + Diisoheptadecanoylphosphatidylserine -> CO2 + Diisoheptadecanoylphosphatidylethanolamine  (cytosol)

71. anteisoheptadecanoyl-glycerol-3-phosphate O-acyltransferase (rxn10206_c), EC 2.3.1.15
   Glycerol-3-phosphate + fa12coa -> CoA + 1-anteisoheptadecanoyl-sn-glycerol 3-phosphate  (cytosol)

72. anteisoheptadecanoyl-CDPdiacylglycerol-serine O-phosphatidyltransferase (rxn10227_c), EC 2.7.8.8
   L-Serine + CDP-1,2-dianteisoheptadecanoylglycerol -> CMP + 2 H+ + Dianteisoheptadecanoylphosphatidylserine  (cytosol)

73. anteisoheptadecanoyl-phosphatidylserine decarboxylase (rxn10233_c), EC 4.1.1.65
   2 H+ + Dianteisoheptadecanoylphosphatidylserine -> CO2 + Dianteisoheptadecanoylphosphatidylethanolamine  (cytosol)

74. 12-methyl-tetra-decanoyl-ACP:[acyl-carrier-protein] transferase (rxn05451_c), EC 2.3.1.0
   CoA + 2 H+ + 12-methyl-tetra-decanoyl-ACP <-> fa4coa + ACP  (cytosol)
   Genes: 1598__SBML_DOTZSBML_DOT__peg_._682

75. 12-methyl-tridecanoyl-ACP:[acyl-carrier-protein] transferase (rxn05455_c), EC 2.3.1.0
   CoA + 2 H+ + 12-methyl-tridecanoyl-ACP <-> fa1coa + ACP  (cytosol)
   Genes: 1598__SBML_DOTZSBML_DOT__peg_._682

76. 15-methyl-hexa-decanoyl-ACP:[acyl-carrier-protein] transferase (rxn05454_c), EC 2.3.1.0
   CoA + 2 H+ + 15-methyl-hexa-decanoyl-ACP <-> fa11coa + ACP  (cytosol)
   Genes: 1598__SBML_DOTZSBML_DOT__peg_._682

77. 14-methyl-pentadecanoyl-ACP:[acyl-carrier-protein] transferase (rxn05456_c), EC 2.3.1.0
   CoA + 2 H+ + 14-methyl-pentadecanoyl-ACP <-> fa6coa + ACP  (cytosol)
   Genes: 1598__SBML_DOTZSBML_DOT__peg_._682

78. 3-methylbutanoyl-CoA:[acyl-carrier-protein] transferase (rxn05383_c), EC 2.3.1.0
   Isovaleryl-CoA + ACP <-> CoA + H+ + isovaleryl-ACP  (cytosol)
   Genes: 1598__SBML_DOTZSBML_DOT__peg_._682

79. 3-methylbutanoyl-ACP:malonyl-[acyl-carrier-protein] C-acyltransferase (decarboxylating) (rxn05384_c), EC 2.3.1.0
   Malonyl-acyl-carrierprotein- + isovaleryl-ACP -> CO2 + ACP + 5-methyl-3-oxo-hexanoyl-ACP  (cytosol)
   Genes: 1598__SBML_DOTZSBML_DOT__peg_._680 and 1598__SBML_DOTZSBML_DOT__peg_._684

80. 5-methyl-3-oxo-hexanoyl-ACP:NADP+ oxidoreductase (rxn05385_c), EC 1.1.1.0
   NADPH + H+ + 5-methyl-3-oxo-hexanoyl-ACP -> NADP + 5-methyl-3-hydroxy-hexanoyl-ACP  (cytosol)

81. 5-methyl-3-hydroxy-hexanoyl-ACP hydro-lyase (rxn05386_c), EC 4.2.1.0
   5-methyl-3-hydroxy-hexanoyl-ACP -> H2O + 5-methyl-trans-hex-2-enoyl-ACP  (cytosol)

82. 5-methyl-trans-hex-2-enoyl-ACP:NAD+ oxidoreductase (A-specific) (rxn05439_c), EC 1.3.1.0
   NADH + H+ + 5-methyl-trans-hex-2-enoyl-ACP -> NAD + 5-methyl-hexanoyl-ACP  (cytosol)
   Genes: 1598__SBML_DOTZSBML_DOT__peg_._673

83. 5-methyl-hexanoyl-ACP:malonyl-[acyl-carrier-protein] C-acyltransferase (decarboxylating) (rxn05388_c), EC 2.3.1.0
   Malonyl-acyl-carrierprotein- + 5-methyl-hexanoyl-ACP -> CO2 + ACP + 7-methyl-3-oxo-octanoyl-ACP  (cytosol)
   Genes: 1598__SBML_DOTZSBML_DOT__peg_._680 and 1598__SBML_DOTZSBML_DOT__peg_._684

84. 7-methyl-3-oxo-octanoyl-ACP:NADP+ oxidoreductase (rxn05389_c), EC 1.1.1.0
   NADPH + H+ + 7-methyl-3-oxo-octanoyl-ACP -> NADP + 7-methyl-3-hydroxy-octanoyl-ACP  (cytosol)

85. 7-methyl-3-hydroxy-octanoyl-ACP hydro-lyase (rxn05390_c), EC 4.2.1.0
   7-methyl-3-hydroxy-octanoyl-ACP -> H2O + 7-methyl-trans-oct-2-enoyl-ACP  (cytosol)

86. 7-methyl-trans-oct-2-enoyl-ACP:NAD+ oxidoreductase (A-specific) (rxn05440_c), EC 1.3.1.0
   NADH + H+ + 7-methyl-trans-oct-2-enoyl-ACP -> NAD + 7-methyl-octanoyl-ACP  (cytosol)
   Genes: 1598__SBML_DOTZSBML_DOT__peg_._673

87. 7-methyl-octanoyl-ACP:malonyl-[acyl-carrier-protein] C-acyltransferase (decarboxylating) (rxn05392_c), EC 2.3.1.0
   Malonyl-acyl-carrierprotein- + 7-methyl-octanoyl-ACP -> CO2 + ACP + 9-methyl-3-oxo-decanoyl-ACP  (cytosol)
   Genes: 1598__SBML_DOTZSBML_DOT__peg_._680 and 1598__SBML_DOTZSBML_DOT__peg_._684

88. 9-methyl-3-oxo-decanoyl-ACP:NADP+ oxidoreductase (rxn05393_c), EC 1.1.1.0
   NADPH + H+ + 9-methyl-3-oxo-decanoyl-ACP -> NADP + 9-methyl-3-hydroxy-decanoyl-ACP  (cytosol)

89. 9-methyl-3-hydroxy-decanoyl-ACP hydro-lyase (rxn05394_c), EC 4.2.1.0
   9-methyl-3-hydroxy-decanoyl-ACP -> H2O + 9-methyl-trans-dec-2-enoyl-ACP  (cytosol)

90. 9-methyl-trans-dec-2-enoyl-ACP:NAD+ oxidoreductase (A-specific) (rxn05441_c), EC 1.3.1.0
   NADH + H+ + 9-methyl-trans-dec-2-enoyl-ACP -> NAD + 9-methyl-decanoyl-ACP  (cytosol)
   Genes: 1598__SBML_DOTZSBML_DOT__peg_._673

91. 9-methyl-decanoyl-ACP:malonyl-[acyl-carrier-protein] C-acyltransferase (decarboxylating) (rxn05396_c), EC 2.3.1.0
   Malonyl-acyl-carrierprotein- + 9-methyl-decanoyl-ACP -> CO2 + ACP + 11-methyl-3-oxo-dodecanoyl-ACP  (cytosol)
   Genes: 1598__SBML_DOTZSBML_DOT__peg_._680 and 1598__SBML_DOTZSBML_DOT__peg_._684

92. 11-methyl-3-oxo-dodecanoyl-ACP:NADP+ oxidoreductase (rxn05397_c), EC 1.1.1.0
   NADPH + H+ + 11-methyl-3-oxo-dodecanoyl-ACP -> NADP + 11-methyl-3-hydroxy-dodecanoyl-ACP  (cytosol)

93. 11-methyl-3-hydroxy-dodecanoyl-ACP hydro-lyase (rxn05398_c), EC 4.2.1.0
   11-methyl-3-hydroxy-dodecanoyl-ACP -> H2O + 11-methyl-trans-dodec-2-enoyl-ACP  (cytosol)

94. 11-methyl-trans-dodec-2-enoyl-ACP:NAD+ oxidoreductase (A-specific) (rxn05442_c), EC 1.3.1.0
   NADH + H+ + 11-methyl-trans-dodec-2-enoyl-ACP -> NAD + 11-methyl-dodecanoyl-ACP  (cytosol)
   Genes: 1598__SBML_DOTZSBML_DOT__peg_._673

95. 11-methyl-dodecanoyl-ACP:malonyl-[acyl-carrier-protein] C-acyltransferase (decarboxylating) (rxn05400_c), EC 2.3.1.0
   Malonyl-acyl-carrierprotein- + 11-methyl-dodecanoyl-ACP -> CO2 + ACP + 13-methyl-3-oxo-tetra-decanoyl-ACP  (cytosol)
   Genes: 1598__SBML_DOTZSBML_DOT__peg_._680 and 1598__SBML_DOTZSBML_DOT__peg_._684

96. 13-methyl-3-oxo-tetra-decanoyl-ACP:NADP+ oxidoreductase (rxn05401_c), EC 1.1.1.0
   NADPH + H+ + 13-methyl-3-oxo-tetra-decanoyl-ACP -> NADP + 13-methyl-3-hydroxy-tetra-decanoyl-ACP  (cytosol)

97. 13-methyl-3-hydroxy-tetra-decanoyl-ACP hydro-lyase (rxn05402_c), EC 4.2.1.0
   13-methyl-3-hydroxy-tetra-decanoyl-ACP -> H2O + 13-methyl-trans-tetra-dec-2-enoyl-ACP  (cytosol)

98. 13-methyl-trans-tetra-dec-2-enoyl-ACP:NAD+ oxidoreductase (A-specific) (rxn05443_c), EC 1.3.1.0
   NADH + H+ + 13-methyl-trans-tetra-dec-2-enoyl-ACP -> NAD + 13-methyl-tetra-decanoyl-ACP  (cytosol)
   Genes: 1598__SBML_DOTZSBML_DOT__peg_._673

99. 13-methyl-tetra-decanoyl-ACP:malonyl-[acyl-carrier-protein] C-acyltransferase (decarboxylating) (rxn05404_c), EC 2.3.1.0
   Malonyl-acyl-carrierprotein- + 13-methyl-tetra-decanoyl-ACP -> CO2 + ACP + 15-methyl-3-oxo-hexa-decanoyl-ACP  (cytosol)
   Genes: 1598__SBML_DOTZSBML_DOT__peg_._680 and 1598__SBML_DOTZSBML_DOT__peg_._684

100. 15-methyl-3-oxo-hexa-decanoyl-ACP:NADP+ oxidoreductase (rxn05405_c), EC 1.1.1.0
   NADPH + H+ + 15-methyl-3-oxo-hexa-decanoyl-ACP -> NADP + 15-methyl-3-hydroxy-hexa-decanoyl-ACP  (cytosol)

101. 15-methyl-3-hydroxy-hexa-decanoyl-ACP hydro-lyase (rxn05406_c), EC 4.2.1.0
   15-methyl-3-hydroxy-hexa-decanoyl-ACP -> H2O + 15-methyl-trans-hexa-dec-2-enoyl-ACP  (cytosol)

102. 15-methyl-trans-hexa-dec-2-enoyl-ACP:NAD+ oxidoreductase (A-specific) (rxn05444_c), EC 1.3.1.0
   NADH + H+ + 15-methyl-trans-hexa-dec-2-enoyl-ACP -> NAD + 15-methyl-hexa-decanoyl-ACP  (cytosol)
   Genes: 1598__SBML_DOTZSBML_DOT__peg_._673

103. 4-methyl-3-oxo-hexanoyl-ACP:NADP+ oxidoreductase (rxn05360_c), EC 1.1.1.0
   NADPH + H+ + 4-methyl-3-oxo-hexanoyl-ACP -> NADP + 4-methyl-3-hydroxy-hexanoyl-ACP  (cytosol)

104. 4-methyl-3-hydroxy-hexanoyl-ACP hydro-lyase (rxn05361_c), EC 4.2.1.0
   4-methyl-3-hydroxy-hexanoyl-ACP -> H2O + 4-methyl-trans-hex-2-enoyl-ACP  (cytosol)

105. 4-methyl-trans-hex-2-enoyl-ACP:NAD+ oxidoreductase (A-specific) (rxn05433_c), EC 1.3.1.0
   NADH + H+ + 4-methyl-trans-hex-2-enoyl-ACP -> NAD + 4-methyl-hexanoyl-ACP  (cytosol)
   Genes: 1598__SBML_DOTZSBML_DOT__peg_._673

106. 4-methyl-hexanoyl-ACP:malonyl-[acyl-carrier-protein] C-acyltransferase (decarboxylating) (rxn05363_c), EC 2.3.1.0
   Malonyl-acyl-carrierprotein- + 4-methyl-hexanoyl-ACP -> CO2 + ACP + 6-methyl-3-oxo-octanoyl-ACP  (cytosol)
   Genes: 1598__SBML_DOTZSBML_DOT__peg_._680 and 1598__SBML_DOTZSBML_DOT__peg_._684

107. 6-methyl-3-oxo-octanoyl-ACP:NADP+ oxidoreductase (rxn05364_c), EC 1.1.1.0
   NADPH + H+ + 6-methyl-3-oxo-octanoyl-ACP -> NADP + 6-methyl-3-hydroxy-octanoyl-ACP  (cytosol)

108. 6-methyl-3-hydroxy-octanoyl-ACP hydro-lyase (rxn05365_c), EC 4.2.1.0
   6-methyl-3-hydroxy-octanoyl-ACP -> H2O + 6-methyl-trans-oct-2-enoyl-ACP  (cytosol)

109. 6-methyl-trans-oct-2-enoyl-ACP:NAD+ oxidoreductase (A-specific) (rxn05434_c), EC 1.3.1.0
   NADH + H+ + 6-methyl-trans-oct-2-enoyl-ACP -> NAD + 6-methyl-octanoyl-ACP  (cytosol)
   Genes: 1598__SBML_DOTZSBML_DOT__peg_._673

110. 6-methyl-octanoyl-ACP:malonyl-[acyl-carrier-protein] C-acyltransferase (decarboxylating) (rxn05367_c), EC 2.3.1.0
   Malonyl-acyl-carrierprotein- + 6-methyl-octanoyl-ACP -> CO2 + ACP + 8-methyl-3-oxo-decanoyl-ACP  (cytosol)
   Genes: 1598__SBML_DOTZSBML_DOT__peg_._680 and 1598__SBML_DOTZSBML_DOT__peg_._684

111. 8-methyl-3-oxo-decanoyl-ACP:NADP+ oxidoreductase (rxn05368_c), EC 1.1.1.0
   NADPH + H+ + 8-methyl-3-oxo-decanoyl-ACP -> NADP + 8-methyl-3-hydroxy-decanoyl-ACP  (cytosol)

112. 8-methyl-3-hydroxy-decanoyl-ACP hydro-lyase (rxn05369_c), EC 4.2.1.0
   8-methyl-3-hydroxy-decanoyl-ACP -> H2O + 8-methyl-trans-dec-2-enoyl-ACP  (cytosol)

113. 8-methyl-trans-dec-2-enoyl-ACP:NAD+ oxidoreductase (A-specific) (rxn05435_c), EC 1.3.1.0
   NADH + H+ + 8-methyl-trans-dec-2-enoyl-ACP -> NAD + 8-methyl-decanoyl-ACP  (cytosol)
   Genes: 1598__SBML_DOTZSBML_DOT__peg_._673

114. 8-methyl-decanoyl-ACP:malonyl-[acyl-carrier-protein] C-acyltransferase (decarboxylating) (rxn05371_c), EC 2.3.1.0
   Malonyl-acyl-carrierprotein- + 8-methyl-decanoyl-ACP -> CO2 + ACP + 10-methyl-3-oxo-dodecanoyl-ACP  (cytosol)
   Genes: 1598__SBML_DOTZSBML_DOT__peg_._680 and 1598__SBML_DOTZSBML_DOT__peg_._684

115. 10-methyl-3-oxo-dodecanoyl-ACP:NADP+ oxidoreductase (rxn05372_c), EC 1.1.1.0
   NADPH + H+ + 10-methyl-3-oxo-dodecanoyl-ACP -> NADP + 10-methyl-3-hydroxy-dodecanoyl-ACP  (cytosol)

116. 10-methyl-3-hydroxy-dodecanoyl-ACP hydro-lyase (rxn05373_c), EC 4.2.1.0
   10-methyl-3-hydroxy-dodecanoyl-ACP -> H2O + 10-methyl-trans-dodec-2-enoyl-ACP  (cytosol)

117. 10-methyl-trans-dodec-2-enoyl-ACP:NAD+ oxidoreductase (A-specific) (rxn05436_c), EC 1.3.1.0
   NADH + H+ + 10-methyl-trans-dodec-2-enoyl-ACP -> NAD + 10-methyl-dodecanoyl-ACP  (cytosol)
   Genes: 1598__SBML_DOTZSBML_DOT__peg_._673

118. 10-methyl-dodecanoyl-ACP:malonyl-[acyl-carrier-protein] C-acyltransferase (decarboxylating) (rxn05375_c), EC 2.3.1.0
   Malonyl-acyl-carrierprotein- + 10-methyl-dodecanoyl-ACP -> CO2 + ACP + 12-methyl-3-oxo-tetra-decanoyl-ACP  (cytosol)
   Genes: 1598__SBML_DOTZSBML_DOT__peg_._680 and 1598__SBML_DOTZSBML_DOT__peg_._684

119. 12-methyl-3-oxo-tetra-decanoyl-ACP:NADP+ oxidoreductase (rxn05376_c), EC 1.1.1.0
   NADPH + H+ + 12-methyl-3-oxo-tetra-decanoyl-ACP -> NADP + 12-methyl-3-hydroxy-tetra-decanoyl-ACP  (cytosol)

120. 12-methyl-3-hydroxy-tetra-decanoyl-ACP hydro-lyase (rxn05377_c), EC 4.2.1.0
   12-methyl-3-hydroxy-tetra-decanoyl-ACP -> H2O + 12-methyl-trans-tetra-dec-2-enoyl-ACP  (cytosol)

121. 12-methyl-trans-tetra-dec-2-enoyl-ACP:NAD+ oxidoreductase (A-specific) (rxn05437_c), EC 1.3.1.0
   NADH + H+ + 12-methyl-trans-tetra-dec-2-enoyl-ACP -> NAD + 12-methyl-tetra-decanoyl-ACP  (cytosol)
   Genes: 1598__SBML_DOTZSBML_DOT__peg_._673

122. 12-methyl-tetra-decanoyl-ACP:malonyl-[acyl-carrier-protein] C-acyltransferase (decarboxylating) (rxn05379_c), EC 2.3.1.0
   Malonyl-acyl-carrierprotein- + 12-methyl-tetra-decanoyl-ACP -> CO2 + ACP + 14-methyl-3-oxo-hexa-decanoyl-ACP  (cytosol)
   Genes: 1598__SBML_DOTZSBML_DOT__peg_._680 and 1598__SBML_DOTZSBML_DOT__peg_._684

123. 14-methyl-3-oxo-hexa-decanoyl-ACP:NADP+ oxidoreductase (rxn05380_c), EC 1.1.1.0
   NADPH + H+ + 14-methyl-3-oxo-hexa-decanoyl-ACP -> NADP + 14-methyl-3-hydroxy-hexa-decanoyl-ACP  (cytosol)

124. 14-methyl-3-hydroxy-hexa-decanoyl-ACP hydro-lyase (rxn05381_c), EC 4.2.1.0
   14-methyl-3-hydroxy-hexa-decanoyl-ACP -> H2O + 14-methyl-trans-hexa-dec-2-enoyl-ACP  (cytosol)

125. 14-methyl-trans-hexa-dec-2-enoyl-ACP:NAD+ oxidoreductase (A-specific) (rxn05438_c), EC 1.3.1.0
   NADH + H+ + 14-methyl-trans-hexa-dec-2-enoyl-ACP -> NAD + 14-methyl-hexa-decanoyl-ACP  (cytosol)
   Genes: 1598__SBML_DOTZSBML_DOT__peg_._673

126. DNA replication (rxn13783_c)
   -> DNA replication  (cytosol)
   Genes: (1598__SBML_DOTZSBML_DOT__peg_._2059 or 1598__SBML_DOTZSBML_DOT__peg_._2060) and 1598__SBML_DOTZSBML_DOT__peg_._1416 and 1598__SBML_DOTZSBML_DOT__peg_._1431 and 1598__SBML_DOTZSBML_DOT__peg_._1507 and 1598__SBML_DOTZSBML_DOT__peg_._1829 and 1598__SBML_DOTZSBML_DOT__peg_._1835 and 1598__SBML_DOTZSBML_DOT__peg_._2065 and 1598__SBML_DOTZSBML_DOT__peg_._2066 and 1598__SBML_DOTZSBML_DOT__peg_._2075 and 1598__SBML_DOTZSBML_DOT__peg_._2090 and 1598__SBML_DOTZSBML_DOT__peg_._2093 and 1598__SBML_DOTZSBML_DOT__peg_._2094 and 1598__SBML_DOTZSBML_DOT__peg_._263 and 1598__SBML_DOTZSBML_DOT__peg_._923 and 1598__SBML_DOTZSBML_DOT__peg_._977 and 1598__SBML_DOTZSBML_DOT__peg_._978 and 1598__SBML_DOTZSBML_DOT__peg_._981 and 1598__SBML_DOTZSBML_DOT__peg_._982 and 1598__SBML_DOTZSBML_DOT__peg_._984

127. ATP:guanidinoethyyl-methyl-phosphate phosphotransferase (rxn03046_c), EC 2.7.3.7
   ATP + Guanidinoethyl methyl phosphate <-> ADP + H+ + N'-Phosphoguanidinoethyl methyl phosphate  (cytosol)
   Genes: 1598__SBML_DOTZSBML_DOT__peg_._1844

128. O-Succinylbenzoyl-CoA 1,4-dihydroxy-2-naphthoate-lyase (rxn02898_c), EC 4.1.3.36
   Succinylbenzoyl-CoA -> CoA + 1-4-Dihydroxy-2-naphthoate  (cytosol)
   Genes: 1598__SBML_DOTZSBML_DOT__peg_._1746

129. ATP:D-ribose-5-phosphate 1-phosphotransferase (rxn00771_c), EC 2.7.1.18
   ATP + H+ + ribose-5-phosphate <-> ADP + Ribose 1,5-bisphosphate  (cytosol)
   Genes: 1598__SBML_DOTZSBML_DOT__peg_._1978 or 1598__SBML_DOTZSBML_DOT__peg_._492

130. isopentadecanoyl-lipoteichoic acid synthesis (n=24), linked, glucose substituted (rxn10304_c), EC 2.4.1.52
   24 UDP-glucose + Isopentadecanoyllipoteichoic acid (n=24), linked, unsubstituted <-> 24 UDP + Isopentadecanoyllipoteichoic acid (n=24), linked, glucose substituted  (cytosol)
   Genes: 1598__SBML_DOTZSBML_DOT__peg_._98 or 1598__SBML_DOTZSBML_DOT__peg_._99

131. rxn03463 (rxn03463_c), EC 2.4.99.8
   CMP-N-acetylneuraminate + GT1a <-> CMP + H+ + GQ1  (cytosol)
   Genes: 1598__SBML_DOTZSBML_DOT__peg_._1440

132. Lactose galactohydrolase (rxn00816_c), EC 3.2.1.108, 3.2.1.23
   H2O + LACT <-> D-Glucose + Galactose  (cytosol)
   Genes: 1598__SBML_DOTZSBML_DOT__peg_._1789 or 1598__SBML_DOTZSBML_DOT__peg_._1399 or 1598__SBML_DOTZSBML_DOT__peg_._1790 or 1598__SBML_DOTZSBML_DOT__peg_._1399

133. Maltodextrin glucosidase (maltopentaose) (rxn08934_c)
   H2O + Maltopentaose <-> D-Glucose + Maltotetraose  (cytosol)
   Genes: 1598__SBML_DOTZSBML_DOT__peg_._101

134. Maltodextrin glucosidase (maltohexaose) (rxn08935_c)
   H2O + Maltohexaose <-> D-Glucose + Maltopentaose  (cytosol)
   Genes: 1598__SBML_DOTZSBML_DOT__peg_._101

135. Maltodextrin glucosidase (maltotetraose) (rxn08933_c)
   H2O + Maltotetraose <-> D-Glucose + Amylotriose  (cytosol)
   Genes: 1598__SBML_DOTZSBML_DOT__peg_._101

136. D-glucose aldose-ketose-isomerase (rxn00223_c), EC 5.3.1.5
   D-Glucose <-> D-Fructose  (cytosol)
   Genes: 1598__SBML_DOTZSBML_DOT__peg_._1950 or 1598__SBML_DOTZSBML_DOT__peg_._1940

137. ATP:D-fructose 6-phosphotransferase (rxn00547_c), EC 2.7.1.1, 2.7.1.4
   ATP + D-Fructose <-> ADP + H+ + D-fructose-6-phosphate  (cytosol)
   Genes: 1598__SBML_DOTZSBML_DOT__peg_._1720 or 1598__SBML_DOTZSBML_DOT__peg_._1721

138. ITP:D-fructose-6-phosphate 1-phosphotransferase (rxn00557_c), EC 2.7.1.11
   ITP + D-fructose-6-phosphate <-> H+ + IDP + D-fructose-1,6-bisphosphate  (cytosol)
   Genes: 1598__SBML_DOTZSBML_DOT__peg_._1557 or 1598__SBML_DOTZSBML_DOT__peg_._524 or 1598__SBML_DOTZSBML_DOT__peg_._612

139. UTP:D-fructose-6-phosphate 1-phosphotransferase (rxn00556_c), EC 2.7.1.11
   UTP + D-fructose-6-phosphate <-> UDP + H+ + D-fructose-1,6-bisphosphate  (cytosol)
   Genes: 1598__SBML_DOTZSBML_DOT__peg_._1557 or 1598__SBML_DOTZSBML_DOT__peg_._524 or 1598__SBML_DOTZSBML_DOT__peg_._612

140. ADP:D-fructose-6-phosphate 1-phosphotransferase (rxn04043_c), EC 2.7.1.146
   ADP + D-fructose-6-phosphate <-> AMP + 2 H+ + D-fructose-1,6-bisphosphate  (cytosol)
   Genes: 1598__SBML_DOTZSBML_DOT__peg_._1554 or 1598__SBML_DOTZSBML_DOT__peg_._1923

141. CTP:D-fructose-6-phosphate 1-phosphotransferase (rxn00554_c), EC 2.7.1.11
   CTP + D-fructose-6-phosphate <-> H+ + CDP + D-fructose-1,6-bisphosphate  (cytosol)
   Genes: 1598__SBML_DOTZSBML_DOT__peg_._1557 or 1598__SBML_DOTZSBML_DOT__peg_._524 or 1598__SBML_DOTZSBML_DOT__peg_._612

142. D-glucose-6-phosphate aldose-ketose-isomerase (rxn00558_c), EC 5.3.1.9
   D-glucose-6-phosphate <-> D-fructose-6-phosphate  (cytosol)
   Genes: 1598__SBML_DOTZSBML_DOT__peg_._1940